A KEGG organism pathway
Organism: Xanthomonas campestris pv. campestris 8004 (Prokaryotes > Bacteria > other Gammaproteobacteria > Xanthomonas)
Projected from a reference pathway through KEGG orthologs, so not all of it need apply to this organism.

[Reaction sequence 1]
(1) Acetyl-CoA + Oxaloacetate <=> Citrate. Citrate + CoA <=> Acetyl-CoA + H2O + Oxaloacetate (R00351, EC 2.3.3.1, 2.3.3.5). Catalysed by citrate synthase: XC_0944; 2-methylcitrate synthase: XC_3214.
(2) Citrate <=> Isocitrate. Citrate <=> cis-Aconitate + H2O (R01325, EC 4.2.1.3). Catalysed by aconitate hydratase: XC_2329; aconitate hydratase 2 / 2-methylisocitrate dehydratase: XC_2326. Then: Isocitrate <=> cis-Aconitate + H2O (R01900, EC 4.2.1.3). Catalysed by aconitate hydratase: XC_2329; aconitate hydratase 2 / 2-methylisocitrate dehydratase: XC_2326. Alternatively: Citrate <=> Isocitrate (R01324, EC 4.2.1.3). Catalysed by aconitate hydratase: XC_2329; aconitate hydratase 2 / 2-methylisocitrate dehydratase: XC_2326.
(3) Isocitrate => 2-Oxoglutarate. Isocitrate + NADP+ <=> Oxalosuccinate + NADPH + H+ (R01899, EC 1.1.1.42). Catalysed by isocitrate dehydrogenase: XC_3854. Then: Oxalosuccinate <=> 2-Oxoglutarate + CO2 (R00268, EC 1.1.1.42). Catalysed by isocitrate dehydrogenase: XC_3854. Alternatively: Isocitrate + NADP+ <=> 2-Oxoglutarate + CO2 + NADPH + H+ (R00267, EC 1.1.1.42). Catalysed by isocitrate dehydrogenase: XC_3854. Alternatively: Isocitrate + NAD+ <=> 2-Oxoglutarate + CO2 + NADH + H+ (R00709, EC 1.1.1.41). Catalysed by isocitrate dehydrogenase (NAD+): XC_3268.
(4) 2-Oxoglutarate + Enzyme N6-(lipoyl)lysine => [Dihydrolipoyllysine-residue succinyltransferase] S-succinyldihydrolipoyllysine. 2-Oxoglutarate + Thiamin diphosphate <=> 3-Carboxy-1-hydroxypropyl-ThPP + CO2 (R00621, EC 1.2.4.2). Catalysed by 2-oxoglutarate dehydrogenase E1 component: XC_2749. Then: 3-Carboxy-1-hydroxypropyl-ThPP + Enzyme N6-(lipoyl)lysine <=> [Dihydrolipoyllysine-residue succinyltransferase] S-succinyldihydrolipoyllysine + Thiamin diphosphate (R03316, EC 1.2.4.2). Catalysed by 2-oxoglutarate dehydrogenase E1 component: XC_2749. Alternatively: 2-Oxoglutarate + Enzyme N6-(lipoyl)lysine <=> [Dihydrolipoyllysine-residue succinyltransferase] S-succinyldihydrolipoyllysine + CO2 (R01700, EC 1.2.4.2). Catalysed by 2-oxoglutarate dehydrogenase E1 component: XC_2749.
(5) [Dihydrolipoyllysine-residue succinyltransferase] S-succinyldihydrolipoyllysine <=> Succinyl-CoA + Enzyme N6-(dihydrolipoyl)lysine. Succinyl-CoA + Enzyme N6-(dihydrolipoyl)lysine <=> CoA + [Dihydrolipoyllysine-residue succinyltransferase] S-succinyldihydrolipoyllysine (R02570, EC 2.3.1.61). Catalysed by 2-oxoglutarate dehydrogenase E2 component (dihydrolipoamide succinyltransferase): XC_2750.
(6) Enzyme N6-(dihydrolipoyl)lysine <=> Enzyme N6-(lipoyl)lysine. Enzyme N6-(dihydrolipoyl)lysine + NAD+ <=> Enzyme N6-(lipoyl)lysine + NADH + H+ (R07618, EC 1.8.1.4). Catalysed by dihydrolipoyl dehydrogenase: XC_2751, XC_3689.
(7) Succinyl-CoA <=> Succinate. ATP + Succinate + CoA <=> ADP + Orthophosphate + Succinyl-CoA (R00405, EC 6.2.1.5). Catalysed by succinyl-CoA synthetase alpha subunit: XC_1064; succinyl-CoA synthetase beta subunit: XC_1063. Alternatively: Succinyl-CoA + Acetate <=> Acetyl-CoA + Succinate (R10343, EC 2.8.3.18). Catalysed by succinyl-CoA:acetate CoA-transferase: XC_0550.
(8) Succinate <=> Fumarate. Quinone + Succinate <=> Hydroquinone + Fumarate (R02164, EC 1.3.5.1). Catalysed by succinate dehydrogenase flavoprotein subunit: XC_1983; succinate dehydrogenase iron-sulfur subunit: XC_1985; succinate dehydrogenase cytochrome b subunit: XC_1981; succinate dehydrogenase membrane anchor subunit: XC_1982.
(9) Fumarate <=> (S)-Malate. (S)-Malate <=> Fumarate + H2O (R01082, EC 4.2.1.2). Catalysed by fumarate hydratase, class I: XC_2822; fumarate hydratase, class II: XC_2742.
(10) (S)-Malate <=> Oxaloacetate. (S)-Malate + NAD+ <=> Oxaloacetate + NADH + H+ (R00342, EC 1.1.1.37). Catalysed by malate dehydrogenase: XC_3307.

[Reaction sequence 2]
(1) Pyruvate + Thiamin diphosphate => 2-(alpha-Hydroxyethyl)thiamine diphosphate. Pyruvate + Thiamin diphosphate <=> 2-(alpha-Hydroxyethyl)thiamine diphosphate + CO2 (R00014, EC 1.2.4.1). Catalysed by pyruvate dehydrogenase E1 component: XC_0588.
(2) 2-(alpha-Hydroxyethyl)thiamine diphosphate + Enzyme N6-(lipoyl)lysine <=> [Dihydrolipoyllysine-residue acetyltransferase] S-acetyldihydrolipoyllysine + Thiamin diphosphate (R03270, EC 1.2.4.1). Catalysed by pyruvate dehydrogenase E1 component: XC_0588.
(3) [Dihydrolipoyllysine-residue acetyltransferase] S-acetyldihydrolipoyllysine <=> Acetyl-CoA + Enzyme N6-(dihydrolipoyl)lysine. Acetyl-CoA + Enzyme N6-(dihydrolipoyl)lysine <=> CoA + [Dihydrolipoyllysine-residue acetyltransferase] S-acetyldihydrolipoyllysine (R02569, EC 2.3.1.12). Catalysed by pyruvate dehydrogenase E2 component (dihydrolipoyllysine-residue acetyltransferase): XC_3691.
  Alternative to steps 1-3: Pyruvate => Acetyl-CoA. Pyruvate + CoA + NAD+ <=> Acetyl-CoA + CO2 + NADH + H+ (R00209, EC 1.2.1.104). Catalysed by pyruvate dehydrogenase E1 component: XC_0588; dihydrolipoyl dehydrogenase: XC_2751, XC_3689; pyruvate dehydrogenase E2 component (dihydrolipoyllysine-residue acetyltransferase): XC_3691.
(4) Enzyme N6-(dihydrolipoyl)lysine <=> Enzyme N6-(lipoyl)lysine. Reaction R07618 (XC_2751, XC_3689), as in step 6 of reaction sequence 1.

[Compounds on the reference map, across all species]
Pyruvate; Acetyl-CoA; 2-Oxoglutarate; Oxaloacetate; Succinate; Thiamin diphosphate; Phosphoenolpyruvate; Succinyl-CoA; Fumarate; (S)-Malate; Citrate; Isocitrate; cis-Aconitate; 2-(alpha-Hydroxyethyl)thiamine diphosphate; Oxalosuccinate; 3-Carboxy-1-hydroxypropyl-ThPP; Enzyme N6-(lipoyl)lysine; Enzyme N6-(dihydrolipoyl)lysine; [Dihydrolipoyllysine-residue succinyltransferase] S-succinyldihydrolipoyllysine; [Dihydrolipoyllysine-residue acetyltransferase] S-acetyldihydrolipoyllysine

Name of this pathway: Citrate cycle (TCA cycle) - Xanthomonas campestris pv. campestris 8004
KEGG pathway xcb00020
Class: Metabolism > Carbohydrate metabolism

The citrate cycle (TCA cycle, Krebs cycle) is an important aerobic pathway for the final steps of the oxidation of carbohydrates and fatty acids. The cycle starts with acetyl-CoA, the activated form of acetate, derived from glycolysis and pyruvate oxidation for carbohydrates and from beta oxidation of fatty acids. The two-carbon acetyl group in acetyl-CoA is transferred to the four-carbon compound of oxaloacetate to form the six-carbon compound of citrate. In a series of reactions two carbons in citrate are oxidized to CO2 and the reaction pathway supplies NADH for use in the oxidative phosphorylation and other metabolic processes. The pathway also supplies important precursor metabolites including 2-oxoglutarate. At the end of the cycle the remaining four-carbon part is transformed back to oxaloacetate. According to the genome sequence data, many organisms seem to lack genes for the full cycle, but contain genes for specific segments.

[Modules complete in this genome]
  Citrate cycle, first carbon oxidation, oxaloacetate => 2-oxoglutarate (M00010)
  Citrate cycle, second carbon oxidation, 2-oxoglutarate => oxaloacetate (M00011)
  Citrate cycle (TCA cycle, Krebs cycle) (M00009)
  Pyruvate oxidation, pyruvate => acetyl-CoA (M00307)
  Methylcitrate cycle (M00982)

[Related pathways]
  Glycolysis / Gluconeogenesis; Ascorbate and aldarate metabolism; Fatty acid biosynthesis; Fatty acid degradation; Oxidative phosphorylation; Arginine biosynthesis; Alanine, aspartate and glutamate metabolism; Valine, leucine and isoleucine degradation; Tyrosine metabolism; D-Amino acid metabolism; Glyoxylate and dicarboxylate metabolism
